EMBL GEMs Capnocytophaga ochracea DSM 7271: Vitamins and Cofactor Biosynthesis
Organism: Capnocytophaga ochracea DSM 7271
3 reactions and 2 genes.
The model file names no subsystems; reactions are grouped by the subsystem or pathway that their identifiers have in BiGG, VMH, KEGG or MetaCyc, so a group may be only a fragment of its pathway.

reaction | equation | compartment | EC | gene rule | PMID
Oxygen Independent coproporphyrinogen-III oxidase | 2 S-Adenosyl-L-methionine + Coproporphyrinogen III + 2 NADPH + 2 Ferredoxin (oxidized form 4:2) → 2 CO2 + 2 5'-Deoxyadenosine + 2 H+ + 2 L-Methionine + 2 NADP+ + Protoporphyrinogen IX + 2 Ferredoxin (reduced form 4:2) | cytosol | - | hemW [WP_012796876_1] | -
5,10-methylenetetrahydrofolate reductase (FADH2) | FADH2 + H+ + 5,10-Methylenetetrahydrofolate → 5-Methyltetrahydrofolate + FAD | cytosol | 1.7.99.5 | - | -
Phosphopantothenate-cysteine ligase | D-4'-Phosphopantothenate + CTP + L-Cysteine → N-((R)-4-Phosphopantothenoyl)-L-cysteine + CDP + H+ + Phosphate | cytosol | 6.3.2.5 | coaBC [WP_015782607_1] | -

Genes: hemW, coaBC